Path2Models BMID000000142726: Polyketide sugar unit biosynthesis
Organism: Streptococcus pyogenes M1 476
4 reactions and 4 genes.
The model assigns no subsystems; reactions are grouped by the KEGG pathway of their KEGG reaction, so a group may be only a fragment of its pathway. Arrows are two-way because the pipeline did not curate directions.

1. dTDP-6-deoxy-L-talose:NADP+ 4-oxidoreductase, EC 1.1.1.133, 1.1.1.134
   H(+) + dTDP-4-dehydro-6-deoxy-L-mannose(2-) + NADPH <=> NADP(+) + dTDP-6-deoxy-beta-L-mannose  (intracellular)
   Genes: M1GAS476_0660

2. dTDP-4-dehydro-6-deoxy-D-glucose 3,5-epimerase, EC 5.1.3.13
   dTDP-4-dehydro-6-deoxy-L-mannose(2-) <=> dTDP-4-dehydro-6-deoxy-alpha-D-glucose  (intracellular)
   Genes: M1GAS476_0800

3. dTDPglucose 4,6-hydro-lyase, EC 4.2.1.46
   H2O + dTDP-4-dehydro-6-deoxy-alpha-D-glucose <=> dTDP-alpha-D-glucose  (intracellular)
   Genes: M1GAS476_0801

4. dTTP:alpha-D-glucose-1-phosphate thymidylyltransferase, EC 2.7.7.24, 2.7.7.33
   H(+) + diphosphate(3-) + dTDP-alpha-D-glucose <=> H(+) + dTTP(3-) + alpha-D-glucose 1-phosphate(2-)  (intracellular)
   Genes: M1GAS476_0799

Genes: M1GAS476_0660, M1GAS476_0800, M1GAS476_0801, M1GAS476_0799